L-arginine biosynthesis III (via N-acetyl-L-citrulline) in an organism or community that the file does not name
Subsystem of Generated by homology with MetaCyc database (JunGeng/Microbiota-D3), a genome-scale metabolic model of an organism or community that the file does not name. It holds 4 reactions and 7 genes.

1. arginosuccinate synthetase;argininosuccinate synthase, EC 6.3.4.5
   ATP + L-aspartate + L-citrulline -> AMP + L-arginino-succinate + diphosphate + H+  (system)
   Genes: WP_004461972.1

2. argininosuccinate lyase;argininosuccinase, EC 4.3.2.1
   L-arginino-succinate <-> L-arginine + fumarate  (system)
   Genes: WP_004461969.1

3. acetylornithine aminotransferase;acetylornithine transaminase;N-acetylornithine aminotransferase, EC 2.6.1.11
   2-oxoglutarate + N-acetyl-L-ornithine <-> N-acetyl-L-glutamate 5-semialdehyde + L-glutamate  (system)
   Genes: WP_004461964.1

4. carbamoyl phosphate synthase;carbamoyl-phosphate synthetase;carbamoyl phosphate synthetase;glutamine-dependent carbamoyl-phosphate synthase;carbamoyl-phosphate synthase (glutamine-hydrolysing), EC 6.3.5.5
   2 ATP + L-glutamine + hydrogencarbonate + H2O -> 2 ADP + carbamoyl phosphate + L-glutamate + 2 H+ + phosphate  (system)
   Genes: WP_003497243.1 or WP_003501353.1 or WP_003507638.1 or WP_044911138.1

Genes: WP_004461972.1, WP_004461969.1, WP_004461964.1, WP_003497243.1, WP_003501353.1, WP_003507638.1, WP_044911138.1